Reactions with no subsystem in an organism or community that the file does not name (part 4 of 4)
Subsystem of unknown_taxon_SEED_model (freiburgermsu/CommScores), a genome-scale metabolic model of an organism or community that the file does not name. It holds 366 reactions and 510 genes.

272. enoyl-[acyl-carrier-protein] reductase (NADH) (n-C18:0) (rxn08396_c0), EC 1.3.1.9
   NADH + H+ + trans-octadec-2-enoyl-[acyl-carrier protein] <=> NAD + Octadecanoyl-ACP  (cytosol)
   Genes: PR2_S17_assembly.RAST.CDS.232 or PR2_S17_assembly.RAST.CDS.232_mRNA

273. 10-methyl-3-hydroxy-dodecanoyl-ACP hydro-lyase (rxn05373_c0), EC 4.2.1.0
   10-methyl-3-hydroxy-dodecanoyl-ACP <=> H2O + 10-methyl-trans-dodec-2-enoyl-ACP  (cytosol)
   Genes: PR2_S17_assembly.RAST.CDS.5374 or (PR2_S17_assembly.RAST.CDS.3313 or PR2_S17_assembly.RAST.CDS.3313_mRNA)

274. 10-methyl-trans-dodec-2-enoyl-ACP:NAD+ oxidoreductase (A-specific) (rxn05436_c0), EC 1.3.1.0
   NADH + H+ + 10-methyl-trans-dodec-2-enoyl-ACP => NAD + 10-methyl-dodecanoyl-ACP  (cytosol)
   Genes: PR2_S17_assembly.RAST.CDS.232 or PR2_S17_assembly.RAST.CDS.232_mRNA

275. 3-Oxooctodecanoyl-ACP:malonyl-[acyl-carrier-protein] C-acyltransferase (decarboxylating) (rxn05460_c0), EC 2.3.1.0
   hexadecanoyl-acp + Malonyl-acyl-carrierprotein- => CO2 + ACP + 3-Oxooctodecanoyl-ACP  (cytosol)
   Genes: (PR2_S17_assembly.RAST.CDS.5373 or PR2_S17_assembly.RAST.CDS.5373_mRNA) or (PR2_S17_assembly.RAST.CDS.100 or PR2_S17_assembly.RAST.CDS.100_mRNA or PR2_S17_assembly.RAST.CDS.5567 or PR2_S17_assembly.RAST.CDS.5567_mRNA) or PR2_S17_assembly.RAST.CDS.2371 or PR2_S17_assembly.RAST.CDS.2387

276. 3-Hydroxyoctodecanoyl-ACP:NADP+ oxidoreductase (rxn05461_c0), EC 1.1.1.0
   NADPH + H+ + 3-Oxooctodecanoyl-ACP <=> NADP + 3-Hydroxyoctodecanoyl-ACP  (cytosol)
   Genes: PR2_S17_assembly.RAST.CDS.5569

277. trans-Octodec-2-enoyl-ACP hydro-lyase (rxn05462_c0), EC 4.2.1.0
   3-Hydroxyoctodecanoyl-ACP <=> H2O + trans-Octodec-2-enoyl-ACP  (cytosol)
   Genes: PR2_S17_assembly.RAST.CDS.3313 or PR2_S17_assembly.RAST.CDS.3313_mRNA

278. trans-Octodec-2-enoyl-ACP:NAD+ oxidoreductase (A-specific) (rxn05464_c0), EC 1.3.1.0
   NADH + H+ + trans-Octodec-2-enoyl-ACP => NAD + Octodecanoyl-ACP  (cytosol)
   Genes: PR2_S17_assembly.RAST.CDS.232 or PR2_S17_assembly.RAST.CDS.232_mRNA

279. stearyl-ACP:[acyl-carrier-protein] transferase (rxn05459_c0), EC 2.3.1.3
   CoA + H+ + Octodecanoyl-ACP => strcoa + ACP  (cytosol)
   Genes: unknown gene

280. isopentadecanoyl-lipoteichoic acid synthesis (n=24), linked, N-acetylglucosamine substituted (rxn10313_c0), EC 2.7.8.-
   24 UDP-N-acetylglucosamine + Isopentadecanoyllipoteichoic acid (n=24), linked, unsubstituted <=> 24 UDP + Isopentadecanoyllipoteichoic acid (n=24), linked, N-acetyl-D-glucosamine  (cytosol)
   Genes: PR2_S17_assembly.RAST.CDS.5687 or PR2_S17_assembly.RAST.CDS.5687_mRNA

281. nitric oxide, NAD(P)H2:oxygen oxidoreductase (rxn03990_c0), EC 1.14.12.17
   NADH + 2 O2 + 2 NO => NAD + H+ + 2 Nitrate  (cytosol)
   Genes: PR2_S17_assembly.RAST.CDS.5640

282. anteisopentadecanoyl-Diacylglycerol kinase (rxn10257_c0), EC 2.7.1.107
   ATP + 1,2-Dianteisopentadecanoyl-sn-glycerol <=> ADP + 1,2-dianteisopentadecanoyl-sn-glycerol 3-phosphate  (cytosol)
   Genes: PR2_S17_assembly.RAST.CDS.3363 or PR2_S17_assembly.RAST.CDS.3363_mRNA

283. anteisopentadecanoyl-phosphatidate cytidylyltransferase (rxn10224_c0), EC 2.7.7.41
   CTP + 1,2-dianteisopentadecanoyl-sn-glycerol 3-phosphate => PPi + H+ + CDP-1,2-dianteisopentadecanoylglycerol  (cytosol)
   Genes: PR2_S17_assembly.RAST.CDS.3307 or PR2_S17_assembly.RAST.CDS.3307_mRNA

284. FMN-dependent monooxygenase (taurine) (rxn05737_c0), EC 1.14.14.5
   O2 + Taurine + FMNH2 => H2O + FMN + H+ + Sulfite + Aminoacetaldehyde  (cytosol)
   Genes: PR2_S17_assembly.RAST.CDS.1311 or PR2_S17_assembly.RAST.CDS.1311_mRNA

285. aldehyde dehydrogenase (aminoacetaldehyde, NAD) (rxn05735_c0)
   H2O + NAD + Aminoacetaldehyde => NADH + Glycine + 2 H+  (cytosol)
   Genes: PR2_S17_assembly.RAST.CDS.1195 or PR2_S17_assembly.RAST.CDS.1195_mRNA or PR2_S17_assembly.RAST.CDS.1383 or PR2_S17_assembly.RAST.CDS.1685 or PR2_S17_assembly.RAST.CDS.1685_mRNA or PR2_S17_assembly.RAST.CDS.27 or PR2_S17_assembly.RAST.CDS.27_mRNA or PR2_S17_assembly.RAST.CDS.3863 or PR2_S17_assembly.RAST.CDS.3863_mRNA or PR2_S17_assembly.RAST.CDS.4140 or PR2_S17_assembly.RAST.CDS.4140_mRNA or PR2_S17_assembly.RAST.CDS.4951 or PR2_S17_assembly.RAST.CDS.4951_mRNA or PR2_S17_assembly.RAST.CDS.50 or PR2_S17_assembly.RAST.CDS.50_mRNA or PR2_S17_assembly.RAST.CDS.5148 or PR2_S17_assembly.RAST.CDS.5148_mRNA or PR2_S17_assembly.RAST.CDS.640 or PR2_S17_assembly.RAST.CDS.640_mRNA

286. 9-methyl-3-hydroxy-decanoyl-ACP hydro-lyase (rxn05394_c0), EC 4.2.1.0
   9-methyl-3-hydroxy-decanoyl-ACP <=> H2O + 9-methyl-trans-dec-2-enoyl-ACP  (cytosol)
   Genes: PR2_S17_assembly.RAST.CDS.5374

287. 9-methyl-trans-dec-2-enoyl-ACP:NAD+ oxidoreductase (A-specific) (rxn05441_c0), EC 1.3.1.0
   NADH + H+ + 9-methyl-trans-dec-2-enoyl-ACP => NAD + 9-methyl-decanoyl-ACP  (cytosol)
   Genes: PR2_S17_assembly.RAST.CDS.232 or PR2_S17_assembly.RAST.CDS.232_mRNA

288. DNA synthesis (rxn05294_c0)
   0.516638 dATP + 0.516638 dGTP + 0.516638 dCTP + 0.516638 TTP => DNA + 2.06655 PPi  (cytosol)
   Genes: (PR2_S17_assembly.RAST.CDS.1566 or PR2_S17_assembly.RAST.CDS.1566_mRNA) and (PR2_S17_assembly.RAST.CDS.961 or PR2_S17_assembly.RAST.CDS.961_mRNA) and (PR2_S17_assembly.RAST.CDS.212 or PR2_S17_assembly.RAST.CDS.212_mRNA) and (PR2_S17_assembly.RAST.CDS.846 or PR2_S17_assembly.RAST.CDS.846_mRNA) and (PR2_S17_assembly.RAST.CDS.2116 or PR2_S17_assembly.RAST.CDS.2116_mRNA) and (PR2_S17_assembly.RAST.CDS.3080 or PR2_S17_assembly.RAST.CDS.3080_mRNA) and (PR2_S17_assembly.RAST.CDS.4107 or PR2_S17_assembly.RAST.CDS.4107_mRNA) and (PR2_S17_assembly.RAST.CDS.3317 or PR2_S17_assembly.RAST.CDS.3317_mRNA) and (PR2_S17_assembly.RAST.CDS.2155 or PR2_S17_assembly.RAST.CDS.2155_mRNA) and (PR2_S17_assembly.RAST.CDS.964 or PR2_S17_assembly.RAST.CDS.964_mRNA) and (PR2_S17_assembly.RAST.CDS.963 or PR2_S17_assembly.RAST.CDS.963_mRNA) and (PR2_S17_assembly.RAST.CDS.2309 or PR2_S17_assembly.RAST.CDS.2309_mRNA) and (PR2_S17_assembly.RAST.CDS.4981 or PR2_S17_assembly.RAST.CDS.4981_mRNA) and (PR2_S17_assembly.RAST.CDS.5553 or PR2_S17_assembly.RAST.CDS.5553_mRNA) and (PR2_S17_assembly.RAST.CDS.3631 or PR2_S17_assembly.RAST.CDS.3631_mRNA) and (PR2_S17_assembly.RAST.CDS.4106 or PR2_S17_assembly.RAST.CDS.4106_mRNA) and (PR2_S17_assembly.RAST.CDS.4851 or PR2_S17_assembly.RAST.CDS.4851_mRNA) and (PR2_S17_assembly.RAST.CDS.2163 or PR2_S17_assembly.RAST.CDS.2163_mRNA)

289. Lysophospholipase L2 (2-acylglycerophosphoethanolamine, n-C14:1) (rxn08840_c0), EC 3.1.1.5
   H2O + 2-Acyl-sn-glycero-3-phosphoethanolamine tetradec-7-enoyl => H+ + Glycerophosphoethanolamine + tetradecenoate  (cytosol)
   Genes: PR2_S17_assembly.RAST.CDS.1330 or PR2_S17_assembly.RAST.CDS.1330_mRNA or PR2_S17_assembly.RAST.CDS.4401

290. ATP:5-dehydro-2-deoxy-D-gluconate 6-phosphotransferase (rxn03932_c0)
   ATP + DKH => ADP + H+ + DKHP  (cytosol)
   Genes: (PR2_S17_assembly.RAST.CDS.1878 or PR2_S17_assembly.RAST.CDS.1878_mRNA) or PR2_S17_assembly.RAST.CDS.1880

291. FACOAL140(ISO) (rxn05247_c0), EC 6.2.1.3
   ATP + CoA + fa1 => PPi + AMP + fa1coa  (cytosol)
   Genes: PR2_S17_assembly.RAST.CDS.1674 or PR2_S17_assembly.RAST.CDS.1674_mRNA or PR2_S17_assembly.RAST.CDS.1675 or PR2_S17_assembly.RAST.CDS.1675_mRNA or PR2_S17_assembly.RAST.CDS.2811 or PR2_S17_assembly.RAST.CDS.2811_mRNA or PR2_S17_assembly.RAST.CDS.4402 or PR2_S17_assembly.RAST.CDS.4402_mRNA or PR2_S17_assembly.RAST.CDS.4403 or PR2_S17_assembly.RAST.CDS.4403_mRNA or PR2_S17_assembly.RAST.CDS.4517 or PR2_S17_assembly.RAST.CDS.4517_mRNA or PR2_S17_assembly.RAST.CDS.5381 or PR2_S17_assembly.RAST.CDS.5381_mRNA or PR2_S17_assembly.RAST.CDS.5654 or PR2_S17_assembly.RAST.CDS.5654_mRNA

292. murein D,D-endopeptidase (murein3px4p) (periplasm) (rxn08896_c0)
   H2O + two disacharide linked murein units, tripeptide crosslinked tetrapeptide (A2pm->D-ala) (middle of chain) <=> two linked disacharide tetrapeptide and tripeptide murein units (uncrosslinked, middle of chain)  (cytosol)
   Genes: PR2_S17_assembly.RAST.CDS.4251 or PR2_S17_assembly.RAST.CDS.4251_mRNA

293. malonate carboxy lyase biotin independentbiotin dependent (rxn12206_c0), EC 4.1.1.88, 4.1.1.89
   H+ + Malonate => CO2 + Acetate  (cytosol)
   Genes: (PR2_S17_assembly.RAST.CDS.3823 or PR2_S17_assembly.RAST.CDS.3823_mRNA) and (PR2_S17_assembly.RAST.CDS.3822 or PR2_S17_assembly.RAST.CDS.3822_mRNA) and (PR2_S17_assembly.RAST.CDS.3821 or PR2_S17_assembly.RAST.CDS.3821_mRNA) and (PR2_S17_assembly.RAST.CDS.3819 or PR2_S17_assembly.RAST.CDS.3819_mRNA)

294. Glycolate oxidase (rxn08655_c0)
   Glycolate + Ubiquinone-8 => Glyoxalate + Ubiquinol-8  (cytosol)
   Genes: PR2_S17_assembly.RAST.CDS.1888 and PR2_S17_assembly.RAST.CDS.1889 and PR2_S17_assembly.RAST.CDS.1887

295. FMNH2-dependent monooxygenase (ethanesulfonate) (rxn08469_c0)
   O2 + FMNH2 + ethanesulfonate => H2O + FMN + H+ + Acetaldehyde + Sulfite  (cytosol)
   Genes: PR2_S17_assembly.RAST.CDS.1311 or PR2_S17_assembly.RAST.CDS.1311_mRNA

296. nitric oxide, NADPH2:oxygen oxidoreductase (rxn03991_c0), EC 1.14.12.17
   NADPH + 2 O2 + 2 NO => NADP + H+ + 2 Nitrate  (cytosol)
   Genes: PR2_S17_assembly.RAST.CDS.5640

297. 4-methyl-trans-pent-2-enoyl-ACP:NAD+ oxidoreductase (A-specific) (rxn05445_c0), EC 1.3.1.0
   NADH + H+ + 4-methyl-trans-pent-2-enoyl-ACP => NAD + 4-methyl-pentanoyl-ACP  (cytosol)
   Genes: PR2_S17_assembly.RAST.CDS.232 or PR2_S17_assembly.RAST.CDS.232_mRNA

298. 12-methyl-trans-tridec-2-enoyl-ACP:NAD+ oxidoreductase (A-specific) (rxn05449_c0), EC 1.3.1.0
   NADH + H+ + 12-methyl-trans-tridec-2-enoyl-ACP => NAD + 12-methyl-tridecanoyl-ACP  (cytosol)
   Genes: PR2_S17_assembly.RAST.CDS.232 or PR2_S17_assembly.RAST.CDS.232_mRNA

299. FACOAL170(ISO) (rxn05252_c0), EC 6.2.1.3
   ATP + CoA + fa11 => PPi + AMP + fa11coa  (cytosol)
   Genes: PR2_S17_assembly.RAST.CDS.1674 or PR2_S17_assembly.RAST.CDS.1674_mRNA or PR2_S17_assembly.RAST.CDS.1675 or PR2_S17_assembly.RAST.CDS.1675_mRNA or PR2_S17_assembly.RAST.CDS.2811 or PR2_S17_assembly.RAST.CDS.2811_mRNA or PR2_S17_assembly.RAST.CDS.4402 or PR2_S17_assembly.RAST.CDS.4402_mRNA or PR2_S17_assembly.RAST.CDS.4403 or PR2_S17_assembly.RAST.CDS.4403_mRNA or PR2_S17_assembly.RAST.CDS.4517 or PR2_S17_assembly.RAST.CDS.4517_mRNA or PR2_S17_assembly.RAST.CDS.5381 or PR2_S17_assembly.RAST.CDS.5381_mRNA or PR2_S17_assembly.RAST.CDS.5654 or PR2_S17_assembly.RAST.CDS.5654_mRNA

300. Lysophospholipase L1 (2-acylglycerophosphoethanolamine, n-C18:0) (periplasm) (rxn08808_c0), EC 3.1.1.5
   H2O + H+ + L-2-Lysophosphatidylethanolamine => Glycerophosphoethanolamine + ocdca  (cytosol)
   Genes: PR2_S17_assembly.RAST.CDS.1330 or PR2_S17_assembly.RAST.CDS.1330_mRNA or PR2_S17_assembly.RAST.CDS.4401

301. 4-methyl-3-hydroxy-hexanoyl-ACP hydro-lyase (rxn05361_c0), EC 4.2.1.0
   4-methyl-3-hydroxy-hexanoyl-ACP <=> H2O + 4-methyl-trans-hex-2-enoyl-ACP  (cytosol)
   Genes: PR2_S17_assembly.RAST.CDS.5374 or (PR2_S17_assembly.RAST.CDS.3313 or PR2_S17_assembly.RAST.CDS.3313_mRNA)

302. 4-methyl-trans-hex-2-enoyl-ACP:NAD+ oxidoreductase (A-specific) (rxn05433_c0), EC 1.3.1.0
   NADH + H+ + 4-methyl-trans-hex-2-enoyl-ACP => NAD + 4-methyl-hexanoyl-ACP  (cytosol)
   Genes: PR2_S17_assembly.RAST.CDS.232 or PR2_S17_assembly.RAST.CDS.232_mRNA

303. stearoyl-lipoteichoic acid synthesis (n=24), linked, N-acetylglucosamine substituted (rxn10309_c0), EC 2.7.8.-
   24 UDP-N-acetylglucosamine + Stearoyllipoteichoic acid (n=24), linked, unsubstituted <=> 24 UDP + Stearoyllipoteichoic acid (n=24), linked, N-acetyl-D-glucosamine  (cytosol)
   Genes: PR2_S17_assembly.RAST.CDS.5687 or PR2_S17_assembly.RAST.CDS.5687_mRNA

304. FACOAL150(ISO) (rxn05249_c0), EC 6.2.1.3
   ATP + CoA + fa3 => PPi + AMP + fa3coa  (cytosol)
   Genes: PR2_S17_assembly.RAST.CDS.1674 or PR2_S17_assembly.RAST.CDS.1674_mRNA or PR2_S17_assembly.RAST.CDS.1675 or PR2_S17_assembly.RAST.CDS.1675_mRNA or PR2_S17_assembly.RAST.CDS.2811 or PR2_S17_assembly.RAST.CDS.2811_mRNA or PR2_S17_assembly.RAST.CDS.4402 or PR2_S17_assembly.RAST.CDS.4402_mRNA or PR2_S17_assembly.RAST.CDS.4403 or PR2_S17_assembly.RAST.CDS.4403_mRNA or PR2_S17_assembly.RAST.CDS.4517 or PR2_S17_assembly.RAST.CDS.4517_mRNA or PR2_S17_assembly.RAST.CDS.5381 or PR2_S17_assembly.RAST.CDS.5381_mRNA or PR2_S17_assembly.RAST.CDS.5654 or PR2_S17_assembly.RAST.CDS.5654_mRNA

305. 3-Hydroxy-2-methylpropanoate:NAD+ oxidoreductase (rxn01480_c0), EC 1.1.1.31
   NAD + 3-Hydroxyisobutyrate <=> NADH + H+ + 3-Oxo-2-methylpropanoate  (cytosol)
   Genes: PR2_S17_assembly.RAST.CDS.2782 or PR2_S17_assembly.RAST.CDS.2782_mRNA

306. 2-Methyl-3-oxopropanoate:NAD+ oxidoreductase (CoA-propanoylating) (rxn00671_c0), EC 1.2.1.27
   NAD + CoA + 3-Oxo-2-methylpropanoate <=> NADH + CO2 + Propionyl-CoA  (cytosol)
   Genes: PR2_S17_assembly.RAST.CDS.2781 or PR2_S17_assembly.RAST.CDS.2781_mRNA

307. Dihydrolipoamide:NAD+ oxidoreductase (rxn01241_c0), EC 1.8.1.4
   NAD + Dihydrolipoamide <=> NADH + H+ + Lipoamide  (cytosol)
   Genes: (PR2_S17_assembly.RAST.CDS.3667 or PR2_S17_assembly.RAST.CDS.3667_mRNA) or (PR2_S17_assembly.RAST.CDS.5360 or PR2_S17_assembly.RAST.CDS.5360_mRNA)

308. isohexadecanoyl-lipoteichoic acid synthesis (n=24), linked, N-acetylglucosamine substituted (rxn10315_c0), EC 2.7.8.-
   24 UDP-N-acetylglucosamine + Isohexadecanoyllipoteichoic acid (n=24), linked, unsubstituted <=> 24 UDP + Isohexadecanoyllipoteichoic acid (n=24), linked, N-acetyl-D-glucosamine  (cytosol)
   Genes: PR2_S17_assembly.RAST.CDS.5687 or PR2_S17_assembly.RAST.CDS.5687_mRNA

309. Lysophospholipase L2 (2-acylglycerophosphotidate, n-C14:1) (rxn08819_c0), EC 3.1.1.5
   H2O + 2-tetradec-7-enoyl-sn-glycerol 3-phosphate => 2 H+ + Glycerol-3-phosphate + tetradecenoate  (cytosol)
   Genes: PR2_S17_assembly.RAST.CDS.1330 or PR2_S17_assembly.RAST.CDS.1330_mRNA or PR2_S17_assembly.RAST.CDS.4401

310. murein D,D-endopeptidase (murein4px4px4p) (periplasm) (rxn08898_c0)
   H2O + three disacharide linked murein units (tetrapeptide crosslinked tetrapeptide (A2pm->D-ala) & tetrapeptide corsslinked tetrapeptide (A2pm->D-ala)) (middle of chain) <=> three disacharide linked murein units (tetrapeptide crosslinked tetrapeptide (A2pm->D-ala), one uncrosslinked tetrapaptide) (middle of chain)  (cytosol)
   Genes: PR2_S17_assembly.RAST.CDS.2172 or PR2_S17_assembly.RAST.CDS.2172_mRNA or PR2_S17_assembly.RAST.CDS.4973 or PR2_S17_assembly.RAST.CDS.4973_mRNA

311. murein D,D-endopeptidase (murein5px4p) (periplasm) (rxn08897_c0)
   H2O + two disacharide linked murein units, pentapeptide crosslinked tetrapeptide (A2pm->D-ala) (middle of chain) <=> two linked disacharide pentapeptide and tetrapeptide murein units (uncrosslinked, middle of chain)  (cytosol)
   Genes: PR2_S17_assembly.RAST.CDS.4251 or PR2_S17_assembly.RAST.CDS.4251_mRNA

312. diacylglycerol kinase (n-C12:0) (rxn08294_c0), EC 2.7.1.107
   ATP + 1,2-Diacyl-sn-glycerol didodecanoyl => ADP + 1,2-didodecanoyl-sn-glycerol 3-phosphate  (cytosol)
   Genes: PR2_S17_assembly.RAST.CDS.3363 or PR2_S17_assembly.RAST.CDS.3363_mRNA

313. CDP-diacylglycerol synthetase (n-C12:0) (rxn08306_c0), EC 2.7.7.41
   CTP + 1,2-didodecanoyl-sn-glycerol 3-phosphate => PPi + H+ + CDP-1,2-didodecanoylglycerol  (cytosol)
   Genes: PR2_S17_assembly.RAST.CDS.3307 or PR2_S17_assembly.RAST.CDS.3307_mRNA

314. FMNH2-dependent monooxygenase (rxn08467_c0), EC 1.14.14.5
   O2 + FMNH2 + Isethionate => H2O + FMN + H+ + Sulfite + Glycolaldehyde  (cytosol)
   Genes: PR2_S17_assembly.RAST.CDS.1311 or PR2_S17_assembly.RAST.CDS.1311_mRNA

315. Gp4G hydrolase (rxn08667_c0)
   H2O + GppppG <=> 2 GDP  (cytosol)
   Genes: PR2_S17_assembly.RAST.CDS.1578 or PR2_S17_assembly.RAST.CDS.1578_mRNA

316. 8-methyl-trans-non-2-enoyl-ACP:NAD+ oxidoreductase (A-specific) (rxn05447_c0), EC 1.3.1.0
   NADH + H+ + 8-methyl-trans-non-2-enoyl-ACP => NAD + 8-methyl-nonanoyl-ACP  (cytosol)
   Genes: PR2_S17_assembly.RAST.CDS.232 or PR2_S17_assembly.RAST.CDS.232_mRNA

317. Undecaprenyl-diphospho-N-acetylmuramoyl-(N-acetylglucosamine)- (rxn03409_c0), EC 6.3.1.2
   ATP + NH3 + Undecaprenyl-diphospho-N-acetylmuramoyl--N-acetylglucosamine-L-ala-D-glu-meso-2-6-diaminopimeloyl-D-ala-D-ala => ADP + Phosphate + H+ + Undecaprenyl-diphospho-N-acetylmuramoyl-(N-acetylglucosamine)-L-alanyl-D-glutaminyl-meso-2,6-diaminopimeloyl-D-alanyl-D-alanine  (cytosol)
   Genes: PR2_S17_assembly.RAST.CDS.3576 or PR2_S17_assembly.RAST.CDS.3576_mRNA

318. mRNA synthesis (rxn05295_c0)
   0.524496 ATP + 0.644609 GTP + 0.400378 CTP + 0.432409 UTP => mRNA + 2.00189 PPi  (cytosol)
   Genes: (PR2_S17_assembly.RAST.CDS.3087 or PR2_S17_assembly.RAST.CDS.3087_mRNA) and (PR2_S17_assembly.RAST.CDS.1565 or PR2_S17_assembly.RAST.CDS.1565_mRNA) and PR2_S17_assembly.RAST.CDS.4832 and (PR2_S17_assembly.RAST.CDS.2879 or PR2_S17_assembly.RAST.CDS.2879_mRNA) and (PR2_S17_assembly.RAST.CDS.5515 or PR2_S17_assembly.RAST.CDS.5515_mRNA or PR2_S17_assembly.RAST.CDS.5516 or PR2_S17_assembly.RAST.CDS.5516_mRNA) and (PR2_S17_assembly.RAST.CDS.966 or PR2_S17_assembly.RAST.CDS.966_mRNA) and (PR2_S17_assembly.RAST.CDS.5547 or PR2_S17_assembly.RAST.CDS.5547_mRNA)

319. acyl-CoA dehydrogenase (dodecanoyl-CoA) (rxn10013_c0)
   NADH + H+ + (2E)-Dodecenoyl-CoA => NAD + Lauroyl-CoA  (cytosol)
   Genes: PR2_S17_assembly.RAST.CDS.3764 or PR2_S17_assembly.RAST.CDS.3764_mRNA

320. Maltodextrin phosphorylase (maltohexaose) (rxn08942_c0)
   Phosphate + Maltohexaose <=> Glucose-1-phosphate + Maltopentaose  (cytosol)
   Genes: PR2_S17_assembly.RAST.CDS.3580 or PR2_S17_assembly.RAST.CDS.3580_mRNA

321. Maltodextrin phosphorylase (maltopentaose) (rxn08941_c0)
   Phosphate + Maltopentaose <=> Glucose-1-phosphate + Maltotetraose  (cytosol)
   Genes: PR2_S17_assembly.RAST.CDS.3580 or PR2_S17_assembly.RAST.CDS.3580_mRNA

322. 1 4 alpha glucan branching enzyme (rxn05740_c0)
   Phosphate + Glycogen <=> Glucose-1-phosphate + glycogen(n-1)  (cytosol)
   Genes: PR2_S17_assembly.RAST.CDS.3580 or PR2_S17_assembly.RAST.CDS.3580_mRNA

323. glycogen synthase (ADPGlc) (rxn08615_c0), EC 2.4.1.21
   ADPglucose + glycogen(n-1) <=> ADP + Glycogen  (cytosol)
   Genes: PR2_S17_assembly.RAST.CDS.167 or PR2_S17_assembly.RAST.CDS.167_mRNA

324. 3-hydroxyacyl-[acyl-carrier-protein] dehydratase (n-C14:1) (rxn07977_c0), EC 4.2.1.61
   (R)-3-hydroxy-cis-myristol-7-eoyl-[acyl-carrier protein] <=> H2O + trans-3-cis-7-myristoleoyl-[acyl-carrier protein]  (cytosol)
   Genes: PR2_S17_assembly.RAST.CDS.5374 or (PR2_S17_assembly.RAST.CDS.3313 or PR2_S17_assembly.RAST.CDS.3313_mRNA)

325. Acetamide amidohydrolase (rxn00231_c0), EC 3.5.1.4
   H2O + Acetamide => NH3 + Acetate  (cytosol)
   Genes: PR2_S17_assembly.RAST.CDS.1560 or PR2_S17_assembly.RAST.CDS.3183 or PR2_S17_assembly.RAST.CDS.3183_mRNA or PR2_S17_assembly.RAST.CDS.697 or PR2_S17_assembly.RAST.CDS.697_mRNA

326. myristoyl-lipoteichoic acid synthesis (n=24), linked, N-acetylglucosamine substituted (rxn10308_c0), EC 2.7.8.-
   24 UDP-N-acetylglucosamine + Myristoyllipoteichoic acid (n=24), linked, unsubstituted <=> 24 UDP + Myristoyllipoteichoic acid (n=24), linked, N-acetyl-D-glucosamine  (cytosol)
   Genes: PR2_S17_assembly.RAST.CDS.5687 or PR2_S17_assembly.RAST.CDS.5687_mRNA

327. protein dithiol NADP plus oxidoreductase (rxn06526_c0), EC 1.8.1.8
   NADP + Protein dithiol <=> NADPH + H+ + Protein disulfide  (cytosol)
   Genes: PR2_S17_assembly.RAST.CDS.2596 or PR2_S17_assembly.RAST.CDS.2596_mRNA or PR2_S17_assembly.RAST.CDS.3919 or PR2_S17_assembly.RAST.CDS.3919_mRNA

328. 4-amino-2-methyl-5-phosphomethylpyrimidine synthetase (rxn08131_c0)
   H2O + NAD + AIR <=> NADH + 2 Formate + 4 H+ + 4-Amino-5-phosphomethyl-2-methylpyrimidine  (cytosol)
   Genes: PR2_S17_assembly.RAST.CDS.2456 or PR2_S17_assembly.RAST.CDS.2456_mRNA

329. isotetradecanoyl-Diacylglycerol kinase (rxn10255_c0), EC 2.7.1.107
   ATP + 1,2-Diisotetradecanoyl-sn-glycerol <=> ADP + 1,2-diisotetradecanoyl-sn-glycerol 3-phosphate  (cytosol)
   Genes: PR2_S17_assembly.RAST.CDS.3363 or PR2_S17_assembly.RAST.CDS.3363_mRNA

330. isotetradecanoyl-phosphatidate cytidylyltransferase (rxn10222_c0), EC 2.7.7.41
   CTP + 1,2-diisotetradecanoyl-sn-glycerol 3-phosphate => PPi + H+ + CDP-1,2-diisotetradecanoylglycerol  (cytosol)
   Genes: PR2_S17_assembly.RAST.CDS.3307 or PR2_S17_assembly.RAST.CDS.3307_mRNA

331. isotetradecanoyl-lipoteichoic acid synthesis (n=24), linked, N-acetylglucosamine substituted (rxn10312_c0), EC 2.7.8.-
   24 UDP-N-acetylglucosamine + Isotetradecanoyllipoteichoic acid (n=24), linked, unsubstituted <=> 24 UDP + Isotetradecanoyllipoteichoic acid (n=24), linked, N-acetyl-D-glucosamine  (cytosol)
   Genes: PR2_S17_assembly.RAST.CDS.5687 or PR2_S17_assembly.RAST.CDS.5687_mRNA

332. polyphosphate kinase (rxn00104_c0), EC 2.7.4.1
   ATP + PPi + H+ <=> ADP + Triphosphate  (cytosol)
   Genes: PR2_S17_assembly.RAST.CDS.1264 or PR2_S17_assembly.RAST.CDS.1264_mRNA

333. Triphosphate phosphohydrolase (rxn00106_c0), EC 3.6.1.1, 3.6.1.25
   H2O + Triphosphate => Phosphate + PPi + 2 H+  (cytosol)
   Genes: PR2_S17_assembly.RAST.CDS.1304 or PR2_S17_assembly.RAST.CDS.1304_mRNA

334. adenylate kinase (Inorganic triphosphate) (rxn10052_c0)
   AMP + Triphosphate <=> ADP + PPi  (cytosol)
   Genes: PR2_S17_assembly.RAST.CDS.3270 or PR2_S17_assembly.RAST.CDS.3270_mRNA

335. rxn42230_c0, EC 2.5.1.17
   2 ATP + Reduced-Flavoproteins + 2 Cbi(II) <=> 3 H+ + 2 Triphosphate + 2 Adenosyl cobinamide + Oxidized-Flavoproteins  (cytosol)
   Genes: PR2_S17_assembly.RAST.CDS.4734 or (PR2_S17_assembly.RAST.CDS.4334 or PR2_S17_assembly.RAST.CDS.4334_mRNA)

336. Nucleoside triphosphate pyrophosphorylase (dttp) (rxn09014_c0), EC 3.6.1.-
   H2O + TTP => PPi + 2 H+ + dTMP  (cytosol)
   Genes: PR2_S17_assembly.RAST.CDS.4720 or PR2_S17_assembly.RAST.CDS.4720_mRNA

337. Ferrocytochrome-c:hydrogen-peroxide oxidoreductase (rxn00014_c0), EC 1.11.1.5
   H2O2 + 2 H+ + 2 Cytochrome c2+ <=> 2 H2O + 2 Cytochrome c3+  (cytosol)
   Genes: PR2_S17_assembly.RAST.CDS.3239 or PR2_S17_assembly.RAST.CDS.3239_mRNA

338. diacylglycerol kinase (n-C14:0) (rxn08295_c0), EC 2.7.1.107
   ATP + 1,2-Diacyl-sn-glycerol ditetradecanoyl => ADP + 1,2-ditetradecanoyl-sn-glycerol 3-phosphate  (cytosol)
   Genes: PR2_S17_assembly.RAST.CDS.3363 or PR2_S17_assembly.RAST.CDS.3363_mRNA

339. Amylomaltase (maltohexaose) (rxn08129_c0), EC 2.4.1.25
   Maltose + Maltohexaose <=> D-Glucose + Maltoheptaose  (cytosol)
   Genes: PR2_S17_assembly.RAST.CDS.169 or PR2_S17_assembly.RAST.CDS.169_mRNA

340. 4-(phosphonooxy)threonine:NAD oxidoreductase (rxn11663_c0), EC 1.1.1.262
   NAD + 4-(Phosphonooxy)-threonine => NADH + CO2 + 3-Amino-2-oxopropyl phosphate  (cytosol)
   Genes: PR2_S17_assembly.RAST.CDS.1581 or PR2_S17_assembly.RAST.CDS.1581_mRNA

341. diacylglycerol kinase (n-C16:1) (rxn08298_c0), EC 2.7.1.107
   ATP + 1,2-Diacyl-sn-glycerol dihexadec-9-enoyl => ADP + 1,2-dihexadec-9-enoyl-sn-glycerol 3-phosphate  (cytosol)
   Genes: PR2_S17_assembly.RAST.CDS.3363 or PR2_S17_assembly.RAST.CDS.3363_mRNA

342. CDP-diacylglycerol synthetase (n-C16:1) (rxn08310_c0), EC 2.7.7.41
   CTP + 1,2-dihexadec-9-enoyl-sn-glycerol 3-phosphate => PPi + H+ + CDP-1,2-dihexadec-9-enoylglycerol  (cytosol)
   Genes: PR2_S17_assembly.RAST.CDS.3307 or PR2_S17_assembly.RAST.CDS.3307_mRNA

343. Ferredoxin:NADP+ oxidoreductase (rxn14159_c0), EC 1.18.1.2
   NADPH + 2 Oxidizedferredoxin => NADP + H+ + 2 Reducedferredoxin  (cytosol)
   Genes: PR2_S17_assembly.RAST.CDS.2650 or PR2_S17_assembly.RAST.CDS.3365

344. cyclic bis(3->5')diguanylate 3-guanylylhydrolase (rxn14146_c0), EC 3.1.4.52
   H2O + cdiGMP <=> H+ + 5'-Phosphoguanylyl(3'->5')guanosine  (cytosol)
   Genes: PR2_S17_assembly.RAST.CDS.451

345. 4 amino 4 deoxy alpha L arabinopyranosyl ditrans octacis undecaprenyl phosphate lipid IVA 4 amino 4 deoxy beta L arabinopyranosyltransferase (rxn16615_c0), EC 2.4.2.43
   Lipid IV(A) + Undecaprenyl phosphate alpha-L-Ara4N <=> (2Z,6Z,10Z,14Z,18Z,22Z,26Z,30Z,34E,38E)-3,7,11,15,19,23,27,31,35,39,43-undecamethyltetratetraconta-2,6,10,14,18,22,26,30,34,38,42-undecaen-1-yl phosphate + Lipid IIA  (cytosol)
   Genes: PR2_S17_assembly.RAST.CDS.3784 or PR2_S17_assembly.RAST.CDS.3793

346. trans,trans,cis-geranylgeranyl-diphosphate:isopentenyl-diphosphategeranylgeranylcistransferase (rxn14061_c0), EC 2.5.1.-, 2.5.1.31
   Isopentenyldiphosphate + trans,trans,cis-Geranylgeranyl diphosphate => PPi + H+ + ditrans,dicis-Pentaprenyl diphosphate  (cytosol)
   Genes: PR2_S17_assembly.RAST.CDS.3306 or PR2_S17_assembly.RAST.CDS.3306_mRNA

347. ditrans,dicis-pentaprenyl-diphosphate:isopentenyl-diphosphatepentaprenylcistransferase (rxn14333_c0), EC 2.5.1.-, 2.5.1.31
   Isopentenyldiphosphate + ditrans,dicis-Pentaprenyl diphosphate => PPi + H+ + ditrans,tricis-Hexaprenyl diphosphate  (cytosol)
   Genes: PR2_S17_assembly.RAST.CDS.3306 or PR2_S17_assembly.RAST.CDS.3306_mRNA

348. ditrans,tricis-hexaprenyl-diphosphate:isopentenyl-diphosphatehexaprenylcistransferase (rxn14334_c0), EC 2.5.1.-, 2.5.1.31
   Isopentenyldiphosphate + ditrans,tricis-Hexaprenyl diphosphate => PPi + H+ + ditrans,tetracis-Heptaprenyl diphosphate  (cytosol)
   Genes: PR2_S17_assembly.RAST.CDS.3306 or PR2_S17_assembly.RAST.CDS.3306_mRNA

349. ditrans,tetracis-heptaprenyl-diphosphate:isopentenyl-diphosphateheptaprenylcistransferase (rxn14040_c0), EC 2.5.1.-, 2.5.1.31
   Isopentenyldiphosphate + ditrans,tetracis-Heptaprenyl diphosphate => PPi + H+ + ditrans,pentacis-Octaprenyl diphosphate  (cytosol)
   Genes: PR2_S17_assembly.RAST.CDS.3306 or PR2_S17_assembly.RAST.CDS.3306_mRNA

350. ditrans,pentacis-octaprenyl-diphosphate:isopentenyl-diphosphateoctaprenylcistransferase (rxn14011_c0), EC 2.5.1.-, 2.5.1.31
   Isopentenyldiphosphate + ditrans,pentacis-Octaprenyl diphosphate => PPi + H+ + ditrans,hexacis-Nonaprenyl diphosphate  (cytosol)
   Genes: PR2_S17_assembly.RAST.CDS.3306 or PR2_S17_assembly.RAST.CDS.3306_mRNA

351. ditrans,hexacis-nonaprenyl-diphosphate:isopentenyl-diphosphatenonaprenylcistransferase (rxn13957_c0), EC 2.5.1.-, 2.5.1.31
   Isopentenyldiphosphate + ditrans,hexacis-Nonaprenyl diphosphate => PPi + H+ + all trans Decaprenyl diphosphate  (cytosol)
   Genes: PR2_S17_assembly.RAST.CDS.3306 or PR2_S17_assembly.RAST.CDS.3306_mRNA

352. di trans poly cis decaprenyl diphosphate isopentenyl diphosphate undecaprenylcistransferase (rxn05030_c0), EC 2.5.1.-, 2.5.1.31
   Isopentenyldiphosphate + all trans Decaprenyl diphosphate => PPi + H+ + Bactoprenyl diphosphate  (cytosol)
   Genes: PR2_S17_assembly.RAST.CDS.3306 or PR2_S17_assembly.RAST.CDS.3306_mRNA

353. enterochelin synthase (rxn13827_c0)
   3 (2,3-Dihydroxybenzoyl)adenylate + 3 (L-Seryl)adenylate <=> 6 AMP + 9 H+ + Enterobactin  (cytosol)
   Genes: PR2_S17_assembly.RAST.CDS.4696

354. sul00008 c (sul00008_c0)
   L-Lactate + DsrC-disulfide-form => DsrC-L-Cysteine + Pyruvate  (cytosol)
   Genes: (PR2_S17_assembly.RAST.CDS.2854 or PR2_S17_assembly.RAST.CDS.2854_mRNA) and (PR2_S17_assembly.RAST.CDS.2853 or PR2_S17_assembly.RAST.CDS.2853_mRNA) and (PR2_S17_assembly.RAST.CDS.2852 or PR2_S17_assembly.RAST.CDS.2852_mRNA)

355. UTP pyruvate 2 O phosphotransferase (rxn00460_c0), EC 2.7.1.40
   Pyruvate + UTP => UDP + Phosphoenolpyruvate + H+  (cytosol)
   Genes: PR2_S17_assembly.RAST.CDS.4310 or PR2_S17_assembly.RAST.CDS.4310_mRNA or PR2_S17_assembly.RAST.CDS.5336 or PR2_S17_assembly.RAST.CDS.5336_mRNA

356. CTP pyruvate 2 O phosphotransferase (rxn00411_c0), EC 2.7.1.40
   Pyruvate + CTP => Phosphoenolpyruvate + H+ + CDP  (cytosol)
   Genes: PR2_S17_assembly.RAST.CDS.4310 or PR2_S17_assembly.RAST.CDS.4310_mRNA or PR2_S17_assembly.RAST.CDS.5336 or PR2_S17_assembly.RAST.CDS.5336_mRNA

357. Flavodoxin NADP plus reductase (rxn19704_c0), EC 1.18.1.2, 1.19.1.1
   NADP + H+ + Reduced-flavodoxins <=> NADPH + Oxidized-flavodoxins  (cytosol)
   Genes: PR2_S17_assembly.RAST.CDS.2650 or PR2_S17_assembly.RAST.CDS.3365

358. rxn04132 (rxn04132_c0)
   H2O + 5-Hydroxyisourate => CO2 + H+ + (R)-Allantoin  (cytosol)
   Genes: unknown gene

359. ATP aminohydrolase (rxn00064_c0), EC 3.5.4.18
   H2O + ATP + H+ => NH3 + ITP  (cytosol)
   Genes: unknown gene

360. rxn04133 (rxn04133_c0)
   H2O + 5-Hydroxyisourate => CO2 + H+ + Allantoin  (cytosol)
   Genes: unknown gene

361. enterobactin Fe(III) binding (spontaneous) (rxn08502_e0)
   Enterobactin + fe3 <=> Fe-enterochlin  (extracellular)
   Genes: unknown gene

362. O-Succinylbenzoyl-CoA 1,4-dihydroxy-2-naphthoate-lyase (rxn02898_c0), EC 4.1.3.36
   Succinylbenzoyl-CoA => CoA + 1-4-Dihydroxy-2-naphthoate  (cytosol)
   Genes: unknown gene

363. trans-hexaprenyltranstransferase (rxn03891_c0), EC 2.5.1.-, 2.5.1.30
   all-trans-Hexaprenyl diphosphate + Isopentenyldiphosphate => PPi + H+ + all-trans-Heptaprenyl diphosphate  (cytosol)
   Genes: PR2_S17_assembly.RAST.CDS.3207

364. rxn12008 (rxn12008_c0), EC 2.5.1.-
   all-trans-Heptaprenyl diphosphate + Isopentenyldiphosphate => PPi + H+ + Farnesylfarnesylgeraniol  (cytosol)
   Genes: PR2_S17_assembly.RAST.CDS.3207

365. biotin-carboxyl-carrier-protein:carbon-dioxide ligase (ADP-forming) (rxn06672_c0), EC 6.3.4.14
   ATP + H2CO3 + Holo-[carboxylase] => ADP + Phosphate + H+ + Carboxybiotin-carboxyl-carrier protein  (cytosol)
   Genes: (PR2_S17_assembly.RAST.CDS.2593 or PR2_S17_assembly.RAST.CDS.2593_mRNA or PR2_S17_assembly.RAST.CDS.650 or PR2_S17_assembly.RAST.CDS.650_mRNA) and PR2_S17_assembly.RAST.CDS.5505 and (PR2_S17_assembly.RAST.CDS.2594 or PR2_S17_assembly.RAST.CDS.2594_mRNA)

366. Acetyl-CoA:carbon-dioxide ligase (ADP-forming) (rxn06673_c0), EC 6.4.1.2
   Acetyl-CoA + Carboxybiotin-carboxyl-carrier protein => Malonyl-CoA + Holo-[carboxylase]  (cytosol)
   Genes: (PR2_S17_assembly.RAST.CDS.2011 or PR2_S17_assembly.RAST.CDS.2011_mRNA) and (PR2_S17_assembly.RAST.CDS.3319 or PR2_S17_assembly.RAST.CDS.3319_mRNA)